Taurine and hypotaurine metabolism in Enterococcus faecium Aus0085
Subsystem of 1305849.3 (emmamglass/PATHGENN), a genome-scale metabolic model of Enterococcus faecium Aus0085. It holds 5 reactions and 5 genes.
The model file names no subsystems; reactions are grouped by the subsystem or pathway that their identifiers have in BiGG, VMH, KEGG or MetaCyc, so a group may be only a fragment of its pathway.
Gene identifiers with a prefix, such as efc:EFAU004_00652, appear to be sequence matches in KEGG and can belong to other species.

reaction | equation | compartment | EC | gene rule | PMID
Acetyl-Coa:Phosphate Acetyltransferase | Phosphate + Acetyl-CoA <=> Acetylphosphate + CoA | cytosol | 2.3.1.8 | efc:EFAU004_00652 | -
Acetate Kinase (Ec:2.7.2.1) | ATP + Acetate <=> ADP + Acetylphosphate | cytosol | 2.7.2.1, 2.7.2.15 | efc:EFAU004_02510 or achr:C2U31_11105 | -
3-Sulfino-L-alanine carboxy-lyase | 3-Sulfinoalanine + H+ => Hypotaurine + CO2 | cytosol | 4.1.1.15, 4.1.1.29 | vni:VIBNI_A2557 | -
3-Sulfo-L-Alanine Carboxy-Lyase (Taurine-Forming) | L-Cysteate + H+ => CO2 + Taurine | cytosol | 4.1.1.-, 4.1.1.15, 4.1.1.29 | vni:VIBNI_A2557 | -
(5-L-Glutamyl)-Peptide:Taurine 5-Glutamyltransferase | Taurine + (5-L-Glutamyl)-peptide <=> 5-Glutamyl-taurine + Peptide | cytosol | 2.3.2.2 | hpaz:K756_11830 | -